Isoquinoline alkaloid biosynthesis in Acinetobacter baumannii (strain AB0057)
Subsystem of Path2Models BMID000000141096, a genome-scale metabolic model of Acinetobacter baumannii (strain AB0057). It holds 3 reactions and 5 genes.
The model assigns no subsystems; reactions are grouped by the KEGG pathway of their KEGG reaction, so a group may be only a fragment of its pathway. Arrows are two-way because the pipeline did not curate directions.

- 2-oxoglutarate + L-tyrosine zwitterion <-> 3-(4-hydroxyphenyl)pyruvate + L-glutamate in the intracellular. L-tyrosine:2-oxoglutarate aminotransferase (EC 2.6.1.1, 2.6.1.5, 2.6.1.57, 2.6.1.9), encoded by AB57_2951 or AB57_0737 or AB57_0120. KEGG R00734.
- H(+) + H2O + dioxygen + L-tyrosine zwitterion <-> H(+) + NH4(+) + 3-(4-hydroxyphenyl)pyruvate + hydrogen peroxide in the intracellular. L-Tyrosine:oxygen oxidoreductase (deaminating) (EC 1.4.3.2), encoded by AB57_0120 or AB57_0737 or AB57_2951. KEGG R00729.
- H2O + dopamine + dioxygen <-> 3,4-dihydroxyphenylacetaldehyde + NH4(+) + hydrogen peroxide in the intracellular. 4-(2-Aminoethyl)-1,2-benzenediol:oxygen oxidoreductase(deaminating)(flavin-containing) (EC 1.4.3.21, 1.4.3.4, 1.4.3.6, 1.4.9.2), encoded by AB57_2189 or MetaCyc_GHQY_2186_MONOMER. KEGG R04300.

Genes: AB57_2951, AB57_0737, AB57_0120, AB57_2189, MetaCyc_GHQY_2186_MONOMER